A KEGG organism pathway
Organism: Hymenobacter sp. BT18 (Prokaryotes > Bacteria > Bacteroidota > Hymenobacter)
Projected from a reference pathway through KEGG orthologs, so not all of it need apply to this organism.

Reaction sequence 1:
Step 1: L-Aspartate => 4-Phospho-L-aspartate. ATP + L-Aspartate <=> ADP + 4-Phospho-L-aspartate (R00480, EC 2.7.2.4). Catalysed by aspartate kinase: HER32_19270, HER32_04140; bifunctional aspartokinase / homoserine dehydrogenase 1: thrA (HER32_10925).
Step 2: 4-Phospho-L-aspartate => L-Aspartate 4-semialdehyde. L-Aspartate 4-semialdehyde + Orthophosphate + NADP+ <=> 4-Phospho-L-aspartate + NADPH + H+ (R02291, EC 1.2.1.11). Catalysed by aspartate-semialdehyde dehydrogenase: HER32_08280.
Step 3: L-Aspartate 4-semialdehyde => (2S,4S)-4-Hydroxy-2,3,4,5-tetrahydrodipicolinate. L-Aspartate 4-semialdehyde + Pyruvate <=> (2S,4S)-4-Hydroxy-2,3,4,5-tetrahydrodipicolinate + H2O (R10147, EC 4.3.3.7). Catalysed by 4-hydroxy-tetrahydrodipicolinate synthase: HER32_19870.
Step 4: (2S,4S)-4-Hydroxy-2,3,4,5-tetrahydrodipicolinate => 2,3,4,5-Tetrahydrodipicolinate. 2,3,4,5-Tetrahydrodipicolinate + NAD+ + H2O <=> (2S,4S)-4-Hydroxy-2,3,4,5-tetrahydrodipicolinate + NADH + H+ (R04198, EC 1.17.1.8). Catalysed by 4-hydroxy-tetrahydrodipicolinate reductase: dapB (HER32_05315). Alternatively: 2,3,4,5-Tetrahydrodipicolinate + NADP+ + H2O <=> (2S,4S)-4-Hydroxy-2,3,4,5-tetrahydrodipicolinate + NADPH + H+ (R04199, EC 1.17.1.8). Catalysed by 4-hydroxy-tetrahydrodipicolinate reductase: dapB.
Step 5: 2,3,4,5-Tetrahydrodipicolinate <=> LL-2,6-Diaminoheptanedioate. LL-2,6-Diaminoheptanedioate + 2-Oxoglutarate <=> 2,3,4,5-Tetrahydrodipicolinate + L-Glutamate + H2O (R07613, EC 2.6.1.83). Catalysed by LL-diaminopimelate aminotransferase: HER32_10480.
Step 6: LL-2,6-Diaminoheptanedioate <=> meso-2,6-Diaminoheptanedioate (R02735, EC 5.1.1.7). Catalysed by diaminopimelate epimerase: HER32_07585.
Step 7: meso-2,6-Diaminoheptanedioate => L-Lysine. meso-2,6-Diaminoheptanedioate <=> L-Lysine + CO2 (R00451, EC 4.1.1.20). Catalysed by diaminopimelate decarboxylase: lysA (HER32_04145).

Reaction sequence 2 (genes listed for only part of it):
Step 1: L-Aspartate => 4-Phospho-L-aspartate. Reaction R00480 (HER32_19270, HER32_04140, thrA), as in step 1 of reaction sequence 1.
Step 2: 4-Phospho-L-aspartate => L-Aspartate 4-semialdehyde. Reaction R02291 (HER32_08280), as in step 2 of reaction sequence 1.
Step 3: L-Aspartate 4-semialdehyde => (2S,4S)-4-Hydroxy-2,3,4,5-tetrahydrodipicolinate. Reaction R10147 (HER32_19870), as in step 3 of reaction sequence 1.
Step 4: (2S,4S)-4-Hydroxy-2,3,4,5-tetrahydrodipicolinate => 2,3,4,5-Tetrahydrodipicolinate. Reaction R04198 (dapB), as in step 4 of reaction sequence 1. Alternatively: Reaction R04199 (dapB), as in step 4 of reaction sequence 1.
Step 5: 2,3,4,5-Tetrahydrodipicolinate => N-Succinyl-2-L-amino-6-oxoheptanedioate. Succinyl-CoA + 2,3,4,5-Tetrahydrodipicolinate + H2O <=> CoA + N-Succinyl-2-L-amino-6-oxoheptanedioate (R04365, EC 2.3.1.117). Catalysed by 2,3,4,5-tetrahydropyridine-2,6-dicarboxylate N-succinyltransferase: HER32_00005.
Step 6: N-Succinyl-2-L-amino-6-oxoheptanedioate <=> N-Succinyl-LL-2,6-diaminoheptanedioate. N-Succinyl-LL-2,6-diaminoheptanedioate + 2-Oxoglutarate <=> N-Succinyl-2-L-amino-6-oxoheptanedioate + L-Glutamate (R04475, EC 2.6.1.17). Catalysed by acetylornithine/N-succinyldiaminopimelate aminotransferase: HER32_16425.
Step 7: N-Succinyl-LL-2,6-diaminoheptanedioate => LL-2,6-Diaminoheptanedioate. Reaction R02734. No gene is listed for this step.
Step 8: LL-2,6-Diaminoheptanedioate <=> meso-2,6-Diaminoheptanedioate. Reaction R02735 (HER32_07585), as in step 6 of reaction sequence 1.
Step 9: meso-2,6-Diaminoheptanedioate => L-Lysine. Reaction R00451 (lysA), as in step 7 of reaction sequence 1.

Further reactions:
- meso-2,6-Diaminoheptanedioate => UDP-N-acetylmuramoyl-L-alanyl-gamma-D-glutamyl-meso-2,6-diaminopimelate. ATP + UDP-N-acetylmuramoyl-L-alanyl-D-glutamate + meso-2,6-Diaminoheptanedioate <=> ADP + Orthophosphate + UDP-N-acetylmuramoyl-L-alanyl-gamma-D-glutamyl-meso-2,6-diaminopimelate (R02788, EC 6.3.2.13). Catalysed by UDP-N-acetylmuramoyl-L-alanyl-D-glutamate--2,6-diaminopimelate ligase: HER32_17020.
- UDP-N-acetylmuramoyl-L-alanyl-gamma-D-glutamyl-meso-2,6-diaminopimelate => UDP-N-acetylmuramoyl-L-alanyl-D-glutamyl-6-carboxy-L-lysyl-D-alanyl-D-alanine. ATP + UDP-N-acetylmuramoyl-L-alanyl-gamma-D-glutamyl-meso-2,6-diaminopimelate + D-Alanyl-D-alanine <=> ADP + Orthophosphate + UDP-N-acetylmuramoyl-L-alanyl-D-glutamyl-6-carboxy-L-lysyl-D-alanyl-D-alanine (R04617, EC 6.3.2.10). Catalysed by Alr-MurF fusion protein: HER32_12720; UDP-N-acetylmuramoyl-tripeptide--D-alanyl-D-alanine ligase: HER32_12130.
- L-Homoserine <=> L-Aspartate 4-semialdehyde. L-Homoserine + NAD+ <=> L-Aspartate 4-semialdehyde + NADH + H+ (R01773, EC 1.1.1.3). Catalysed by homoserine dehydrogenase: HER32_02995; bifunctional aspartokinase / homoserine dehydrogenase 1: thrA.
- L-Homoserine <=> L-Aspartate 4-semialdehyde. L-Homoserine + NADP+ <=> L-Aspartate 4-semialdehyde + NADPH + H+ (R01775, EC 1.1.1.3). Catalysed by homoserine dehydrogenase: HER32_02995; bifunctional aspartokinase / homoserine dehydrogenase 1: thrA.

Compounds on the reference map, across all species:
Acetyl-CoA; 2-Oxoglutarate; L-Lysine; L-Aspartate; L-Homoserine; 2-Oxoadipate; L-Aspartate 4-semialdehyde; N6-(L-1,3-Dicarboxypropyl)-L-lysine; LL-2,6-Diaminoheptanedioate; meso-2,6-Diaminoheptanedioate; L-2-Aminoadipate; (R)-2-Hydroxybutane-1,2,4-tricarboxylate; 4-Phospho-L-aspartate; L-2-Amino-6-oxoheptanedioate; 2,3,4,5-Tetrahydrodipicolinate; (Z)-But-1-ene-1,2,4-tricarboxylate; L-2-Aminoadipate 6-semialdehyde; N6-Acetyl-LL-2,6-diaminoheptanedioate; N-Succinyl-LL-2,6-diaminoheptanedioate; N-Succinyl-2-L-amino-6-oxoheptanedioate; UDP-N-acetylmuramoyl-L-alanyl-gamma-D-glutamyl-meso-2,6-diaminopimelate; UDP-N-acetylmuramoyl-L-alanyl-D-glutamyl-6-carboxy-L-lysyl-D-alanyl-D-alanine; alpha-Aminoadipoyl-S-acyl enzyme; N-Acetyl-L-2-amino-6-oxopimelate; L-2-Aminoadipate adenylate; Homoisocitrate; L-Pyrrolysine; LysW-gamma-L-alpha-aminoadipate; LysW-gamma-L-alpha-aminoadipyl 6-phosphate; LysW-gamma-L-alpha-aminoadipate 6-semialdehyde; LysW-gamma-L-lysine; (2S,4S)-4-Hydroxy-2,3,4,5-tetrahydrodipicolinate; (2R,3R)-3-Methylornithine; (2R,3R)-3-Methylornithinyl-N6-lysine; (2R,3R)-3-Methylglutamyl-5-semialdehyde-N6-lysine

The pathway described above: Lysine biosynthesis - Hymenobacter sp. BT18
KEGG pathway hrs00300
Class: Metabolism > Amino acid metabolism

Modules complete in this genome:
- Lysine biosynthesis, DAP aminotransferase pathway, aspartate => lysine (M00527)

Related pathways:
- Glycolysis / Gluconeogenesis; Citrate cycle (TCA cycle); Alanine, aspartate and glutamate metabolism; Glycine, serine and threonine metabolism; Lysine degradation; Peptidoglycan biosynthesis; Pyruvate metabolism
